Transport [c, er] in Saccharomyces cerevisiae S288C
Subsystem of The Consensus Genome-Scale Metabolic Model of Yeast (nsdeshmukh306-ai/cncm-i745-digital-twin), a genome-scale metabolic model of Saccharomyces cerevisiae S288C. It holds 30 reactions and 6 genes.

reaction | equation | compartment | EC | gene rule | PMID
1D-myo-inositol 1-phosphate transport | 1D-myo-inositol 1-phosphate [endoplasmic reticulum] <-> 1D-myo-inositol 1-phosphate [cytoplasm] | several | - | - | -
ADP transport | ADP [cytoplasm] <-> ADP [endoplasmic reticulum] | several | - | - | -
ATP transport | ATP [cytoplasm] <-> ATP [endoplasmic reticulum] | several | - | - | -
CO2 transport | carbon dioxide [cytoplasm] <-> carbon dioxide [endoplasmic reticulum] | several | - | - | -
coenzyme A transport | coenzyme A [cytoplasm] <-> coenzyme A [endoplasmic reticulum] | several | - | - | -
dolichol phosphate transport | dolichyl phosphate [cytoplasm] <-> dolichyl phosphate [endoplasmic reticulum] | several | - | - | -
ergosta-5,6,22,24,(28)-tetraen-3beta-ol transport | ergosta-5,7,22,24(28)-tetraen-3beta-ol [cytoplasm] <-> ergosta-5,7,22,24(28)-tetraen-3beta-ol [endoplasmic reticulum] | several | - | - | -
ergosterol transport | ergosterol [endoplasmic reticulum] <-> ergosterol [cytoplasm] | several | - | - | -
H+ diffusion | H+ [cytoplasm] <-> H+ [endoplasmic reticulum] | several | - | - | -
hexacosanoyl-CoA transport | hexacosanoyl-CoA [cytoplasm] <-> hexacosanoyl-CoA [endoplasmic reticulum] | several | - | - | -
L-serine transport | L-serine [cytoplasm] <-> L-serine [endoplasmic reticulum] | several | - | GAP1 | -
mannan transport | mannan [cytoplasm] <-> mannan [endoplasmic reticulum] | several | - | - | -
NADP(+) transport | NADP(+) [cytoplasm] <-> NADP(+) [endoplasmic reticulum] | several | - | - | -
NADPH transport | NADPH [cytoplasm] <-> NADPH [endoplasmic reticulum] | several | - | - | -
O2 transport | oxygen [cytoplasm] <-> oxygen [endoplasmic reticulum] | several | - | - | -
palmitoyl-CoA transport | palmitoyl-CoA [cytoplasm] <-> palmitoyl-CoA [endoplasmic reticulum] | several | - | - | -
squalene transport | squalene [cytoplasm] <-> squalene [endoplasmic reticulum] | several | - | - | -
squalene-2,3-epoxide transport | (S)-2,3-epoxysqualene [endoplasmic reticulum] <-> (S)-2,3-epoxysqualene [cytoplasm] | several | - | - | -
tetracosanoyl-CoA transport | tetracosanoyl-CoA [cytoplasm] <-> tetracosanoyl-CoA [endoplasmic reticulum] | several | - | - | -
water diffusion | H2O [cytoplasm] <-> H2O [endoplasmic reticulum] | several | - | AQY2 or AQY1 | -
long-chain base transport | long-chain base backbone [endoplasmic reticulum] -> long-chain base backbone [cytoplasm] | several | - | - | -
long-chain base phosphate transport | long-chain base phosphate backbone [endoplasmic reticulum] -> long-chain base phosphate backbone [cytoplasm] | several | - | - | -
Manganese-transporting ATPase 1 (EC 3.6.3.-) | ATP [cytoplasm] + H2O [cytoplasm] + Mn(2+) [cytoplasm] <-> ADP [cytoplasm] + H+ [cytoplasm] + phosphate [cytoplasm] + Mn(2+) [endoplasmic reticulum] | several | 3.6.3.- | SPF1 | -
Zinc transporter YKE4 | Zn(2+) [cytoplasm] <-> Zn(2+) [endoplasmic reticulum] | several | - | YKE4 | -
Putative sulfate transporter YPR003C | sulphate [cytoplasm] <-> sulphate [endoplasmic reticulum] | several | - | YPR003C | -
acetate transport | acetate [cytoplasm] <-> acetate [endoplasmic reticulum] | several | - | - | -
O-phosphoethanolamine transport | H+ [cytoplasm] + O-phosphoethanolamine [cytoplasm] <-> H+ [endoplasmic reticulum] + O-phosphoethanolamine [endoplasmic reticulum] | several | - | - | -
UMP transport | UMP [cytoplasm] <-> UMP [endoplasmic reticulum] | several | - | - | -
glutathione transport | glutathione [cytoplasm] <-> glutathione [endoplasmic reticulum] | several | - | - | -
UDP-D-glucose transport | UDP-D-glucose [cytoplasm] <-> UDP-D-glucose [endoplasmic reticulum] | several | - | - | -

Genes: GAP1, AQY2, AQY1, SPF1, YKE4, YPR003C